Pathway: Phosphotransferase system (PTS) - Porphyrobacter sp. HT-58-2
KEGG pathway phz02060
Organism: Porphyrobacter sp. HT-58-2 (Prokaryotes > Bacteria > Alphaproteobacteria > Porphyrobacter)
Derived from the reference map by orthology, which does not show that the pathway is active here.
Class: Environmental Information Processing > Membrane transport

Interactions and regulation (reference wiring, genes placed by orthology)
* CHX26_07370 [ptsH] activates CHX26_07375 [manXa] by phosphorylation.
* CHX26_07375 [manXa] is linked to D-Mannose 6-phosphate (relation type not given).
* D-Mannose is linked to CHX26_07375 [manXa] (relation type not given).
* Nitrogen is linked to CHX26_02435 [ptsN] (relation type not given).

Genes
* CHX26_07370: HPr family phosphocarrier protein [K02784]
* CHX26_07375: PTS fructose transporter subunit IIA [K02793; EC 2.7.1.191]
* ptsP (CHX26_15160): phosphoenolpyruvate--protein phosphotransferase [K08484; EC 2.7.3.9]
* CHX26_02435: transcriptional regulator [K02806; EC 2.7.1.-]
